Drug metabolism in Streptococcus pneumoniae GA07643
Subsystem of AGORA2 Streptococcus pneumoniae GA07643, a genome-scale metabolic model of Streptococcus pneumoniae GA07643, version 2.01. It holds 5 reactions and 3 genes.

1. Chloramphenicol Microbiota nitroreduction
   Chloramphenicol + H+ + NADPH <-> H2O + NADP+ + Nitrosochloramphenicol  (cytosol)
   Genes: 760755.3.572.peg

2. Clonazepam Microbiota nitroreduction
   Clonazepam + 3 H+ + 3 NADPH <-> 7-Aminoclonazepam + 2 H2O + 3 NADP+  (cytosol)
   Genes: 760755.3.572.peg

3. Cytidine Deaminase (Gemcitabine)
   Gemcitabine + H2O + H+ -> 2,2-Difluorodeoxyuridine + Ammonium  (cytosol)
   Genes: 760755.3.798.peg

4. B-Galactosidase (Lactulose), Extracellular
   H2O + Lactulose -> D-Fructose + D-Galactose  (extracellular space)
   Genes: 760755.3.602_8.peg

5. Nitrazepam Microbiota nitroreduction
   3 H+ + 3 NADPH + Nitrazepam, Benzalin, Neozepam <-> 7-Amino Nitrozepam + 2 H2O + 3 NADP+  (cytosol)
   Genes: 760755.3.572.peg